Sulfur metabolism - Escherichia coli JJ1886
KEGG pathway ecoj00920
Organism: Escherichia coli JJ1886 (Prokaryotes > Bacteria > Enterobacteria > Escherichia)
Projected from a reference pathway through KEGG orthologs, so not all of it need apply to this organism.
Class: Metabolism > Energy metabolism

Sulfur is an essential element for life and the metabolism of organic sulfur compounds plays an important role in the global sulfur cycle. Sulfur occurs in various oxidation states ranging from +6 in sulfate to -2 in sulfide (H2S). Sulfate reduction can occur in both an energy consuming assimilatory pathway and an energy producing dissimilatory pathway. The assimilatory pathway, which is found in a wide range of organisms, produces reduced sulfur compounds for the biosynthesis of S-containing amino acids and does not lead to direct excretion of sulfide. In the dissimilatory pathway, which is restricted to obligatory anaerobic bacterial and archaeal lineages, sulfate (or sulfur) is the terminal electron acceptor of the respiratory chain producing large quantities of inorganic sulfide. Both pathways start from the activation of sulfate by reaction with ATP to form adenylyl sulfate (APS). In the assimilatory pathway APS is converted to 3'-phosphoadenylyl sulfate (PAPS) and then reduced to sulfite, and sulfite is further reduced to sulfide by the assimilatory sulfite reductase. In the dissimilatory pathway APS is directly reduced to sulfite, and sulfite is further reduced to sulfide by the dissimilatory sulfite reductase. The capacity for oxidation of sulfur is quite widespread among bacteria and archaea, comprising phototrophs and chemolithoautotrophs. The SOX (sulfur-oxidation) system is a well-known sulfur oxidation pathway and is found in both photosynthetic and non-photosynthetic sulfur-oxidizing bacteria. Green sulfur bacteria and purple sulfur bacteria carry out anoxygenic photosynthesis with reduced sulfur compounds such as sulfide and elemental sulfur, as well as thiosulfate (in some species with the SOX system), as the electron donor for photoautotrophic growth. In some chemolithoautotrophic sulfur oxidizers (such as Thiobacillus denitrificans), it has been suggested that dissimilatory sulfur reduction enzymes operate in the reverse direction, forming a sulfur oxidation pathway from sulfite to APS and then to sulfate.

Assimilatory sulfate reduction, sulfate => H2S (module M00176, complete in this genome):
(1) Sulfate <=> Adenylyl sulfate. ATP + Sulfate <=> Diphosphate + Adenylyl sulfate (R00529, EC 2.7.7.4). Catalysed by sulfate adenylyltransferase subunit 1: cysN (P423_15080); sulfate adenylyltransferase subunit 2: P423_15085.
(2) Adenylyl sulfate => 3'-Phosphoadenylyl sulfate. ATP + Adenylyl sulfate <=> ADP + 3'-Phosphoadenylyl sulfate (R00509, EC 2.7.1.25). Catalysed by adenylylsulfate kinase: P423_15075.
(3) 3'-Phosphoadenylyl sulfate => Sulfite. Thioredoxin + 3'-Phosphoadenylyl sulfate <=> Thioredoxin disulfide + Sulfite + Adenosine 3',5'-bisphosphate (R02021, EC 1.8.4.8). Catalysed by phosphoadenosine phosphosulfate reductase: P423_15100.
(4) Sulfite <=> Hydrogen sulfide. Hydrogen sulfide + 3 NADP+ + 3 H2O <=> Sulfite + 3 NADPH + 3 H+ (R00858, EC 1.8.1.2). Catalysed by sulfite reductase (NADPH) flavoprotein alpha-component: cysJ (P423_15110); sulfite reductase (NADPH) hemoprotein beta-component: P423_15105.

Cysteine biosynthesis, serine => cysteine (module M00021, complete in this genome):
(1) L-Serine => O-Acetyl-L-serine. L-Serine + Acetyl-CoA <=> O-Acetyl-L-serine + CoA (R00586, EC 2.3.1.30). Catalysed by serine O-acetyltransferase: cysE (P423_20050).
(2) O-Acetyl-L-serine + Hydrogen sulfide => L-Cysteine. O-Acetyl-L-serine + Hydrogen sulfide <=> L-Cysteine + Acetate (R00897, EC 2.5.1.47). Catalysed by cysteine synthase: P423_13395.

Further reactions:
- 3'-Phosphoadenylyl sulfate => Adenylyl sulfate. 3'-Phosphoadenylyl sulfate + H2O <=> Adenylyl sulfate + Orthophosphate (R00508, EC 3.1.3.7). Catalysed by 3'(2'), 5'-bisphosphate nucleotidase: P423_23490.
- O-Succinyl-L-homoserine + Hydrogen sulfide => Succinate + L-Homocysteine. O-Succinyl-L-homoserine + Hydrogen sulfide <=> L-Homocysteine + Succinate (R01288, EC 2.5.1.48). Catalysed by cystathionine gamma-synthase: P423_21840.
- Dimethyl sulfoxide => Dimethyl sulfide. Dimethyl sulfide + Menaquinone + H2O <=> Dimethyl sulfoxide + Menaquinol (R09501, EC 1.8.5.3). Catalysed by anaerobic dimethyl sulfoxide reductase subunit A: P423_04705; anaerobic dimethyl sulfoxide reductase subunit B: P423_04710; anaerobic dimethyl sulfoxide reductase subunit C: P423_04715.
- Thiosulfate => Sulfite. Thiosulfate + Cyanide ion <=> Sulfite + Thiocyanate (R01931, EC 2.8.1.1). Catalysed by thiosulfate/3-mercaptopyruvate sulfurtransferase: sseA (P423_13835); thiosulfate sulfurtransferase: glpE (P423_19070).
- Thiosulfate <=> Hydrogen sulfide + Sulfite. Thiosulfate + Menaquinol <=> Sulfite + Hydrogen sulfide + Menaquinone (R10149, EC 1.8.5.5). Catalysed by thiosulfate reductase cytochrome b subunit: P423_08925.
- L-Homoserine => O-Succinyl-L-homoserine. Succinyl-CoA + L-Homoserine <=> CoA + O-Succinyl-L-homoserine (R01777, EC 2.3.1.46). Catalysed by homoserine O-succinyltransferase/O-acetyltransferase: P423_22235.
- Taurine => Sulfite. Taurine + 2-Oxoglutarate + Oxygen <=> Sulfite + Aminoacetaldehyde + Succinate + CO2 (R05320, EC 1.14.11.17). Catalysed by taurine dioxygenase: tauD (P423_01895).
- Alkanesulfonate => Sulfite. Alkanesulfonate + Reduced FMN + Oxygen <=> Aldehyde + FMN + Sulfite + H2O (R07210, EC 1.14.14.5). Catalysed by FMN reductase: P423_05200; alkanesulfonate monooxygenase: P423_05190.
- Methanesulfonic acid => Sulfite. Methanesulfonic acid + Reduced FMN + Oxygen <=> FMN + Sulfite + H2O + Formaldehyde (R10206, EC 1.14.14.34, 1.14.14.5). Catalysed by FMN reductase: P423_05200; alkanesulfonate monooxygenase: P423_05190.

Other genes on the map:
- P423_13445: thiosulfate transporter subunit [K02048]
- P423_21730: sulfate transporter subunit [K23163]
- P423_13440: sulfate/thiosulfate transporter subunit [K02046]
- cysW (P423_13435): sulfate/thiosulfate transporter permease subunit [K02047]
- P423_13430: sulfate ABC transporter ATP-binding protein [K02045; EC 7.3.2.3]
- tauA (P423_01880): taurine ABC transporter substrate-binding protein [K15551]
- P423_01890: taurine ABC transporter permease [K15552]
- P423_01885: ATP-binding protein [K10831; EC 7.6.2.7]
- P423_05195: sulfonate ABC transporter substrate-binding protein [K15553]
- ssuC (P423_05185): sulfonate ABC transporter [K15554]
- tauB (P423_05180): taurine ABC transporter ATP-binding protein [K15555; EC 7.6.2.14]

Modules complete in this genome:
- Cysteine biosynthesis, serine => cysteine (M00021)
- Assimilatory sulfate reduction, sulfate => H2S (M00176)
